Phenylalanine, tyrosine and tryptophan biosynthesis in an organism or community that the file does not name
Subsystem of Glutamicibacter_sp_S15_bc15_testmultiplegenomes (TheMEMOLab/SalmonMicrobialGenomeAtlas_SMGA), a genome-scale metabolic model of an organism or community that the file does not name. It holds 20 reactions and 22 genes.
The model file names no subsystems; reactions are grouped by the subsystem or pathway that their identifiers have in BiGG, VMH, KEGG or MetaCyc, so a group may be only a fragment of its pathway.

1. L arogenate hydro lyase decarboxylating L phenylalanine forming (R_rxn00490), EC 4.2.1.51, 4.2.1.91
   H+ + L-Arogenate -> H2O + CO2 + L-Phenylalanine  (cytosol)
   Genes: Glutamicibacter_sp._S15_bc15__testmultiplegenomes.RAST.CDS.66

2. L arogenate NAD plus oxidoreductase (R_rxn00525), EC 1.3.1.43, 1.3.1.79
   NAD+ + L-Arogenate -> CO2 + NADH + L-Tyrosine  (cytosol)
   Genes: Glutamicibacter_sp._S15_bc15__testmultiplegenomes.RAST.CDS.1843

3. L arogenate NADP plus oxidoreductase (R_rxn00526), EC 1.3.1.78, 1.3.1.79
   NADP+ + L-Arogenate -> CO2 + NADPH + L-Tyrosine  (cytosol)
   Genes: Glutamicibacter_sp._S15_bc15__testmultiplegenomes.RAST.CDS.1843

4. Phosphoenolpyruvate D erythrose 4 phosphate C 1 carboxyvinyltransferase phosphate hydrolysing 2 carboxy 2 oxoethyl forming (R_rxn01332), EC 2.5.1.54, 4.1.2.15
   H2O + Phosphoenolpyruvate + D-Erythrose 4-phosphate -> Phosphate + 2-Dehydro-3-deoxy-D-arabino-heptonate 7-phosphate  (cytosol)
   Genes: Glutamicibacter_sp._S15_bc15__testmultiplegenomes.RAST.CDS.1867

5. 2 Dehydro 3 deoxy D arabino heptonate 7 phosphate phosphate lyase cyclyzing (R_rxn02212), EC 4.2.3.4
   2-Dehydro-3-deoxy-D-arabino-heptonate 7-phosphate -> Phosphate + 3-Dehydroquinate  (cytosol)
   Genes: Glutamicibacter_sp._S15_bc15__testmultiplegenomes.RAST.CDS.2487

6. 3 Dehydroquinate hydro lyase (R_rxn02213), EC 4.2.1.10
   3-Dehydroquinate -> H2O + 3-Dehydroshikimate  (cytosol)
   Genes: Glutamicibacter_sp._S15_bc15__testmultiplegenomes.RAST.CDS.3390

7. Shikimate NADP plus 3 oxidoreductase (R_rxn01740), EC 1.1.1.25, 1.1.1.282
   NADP+ + Shikimate <-> H+ + NADPH + 3-Dehydroshikimate  (cytosol)
   Genes: Glutamicibacter_sp._S15_bc15__testmultiplegenomes.RAST.CDS.2490 or Glutamicibacter_sp._S15_bc15__testmultiplegenomes.RAST.CDS.3491

8. ATP shikimate 3 phosphotransferase (R_rxn01739), EC 2.7.1.71
   ATP + Shikimate -> H+ + ADP + Shikimate 5-phosphate  (cytosol)
   Genes: Glutamicibacter_sp._S15_bc15__testmultiplegenomes.RAST.CDS.2488

9. Phosphoenolpyruvate 3 phosphoshikimate 5 O 1 carboxyvinyl transferase (R_rxn02476), EC 2.5.1.19
   Phosphoenolpyruvate + Shikimate 5-phosphate <-> Phosphate + 5-O-(1-Carboxyvinyl)-3-phosphoshikimate  (cytosol)
   Genes: Glutamicibacter_sp._S15_bc15__testmultiplegenomes.RAST.CDS.1894

10. 5 O 1 Carboxyvinyl 3 phosphoshikimate phosphate lyase chorismate forming (R_rxn01255), EC 4.2.3.5
   5-O-(1-Carboxyvinyl)-3-phosphoshikimate -> Phosphate + Chorismate  (cytosol)
   Genes: Glutamicibacter_sp._S15_bc15__testmultiplegenomes.RAST.CDS.2489

11. chorismate pyruvate lyase amino accepting anthranilate forming (R_rxn00726), EC 4.1.3.27
   Ammonium + Chorismate -> H2O + H+ + Pyruvate + Anthranilate  (cytosol)
   Genes: Glutamicibacter_sp._S15_bc15__testmultiplegenomes.RAST.CDS.533 and Glutamicibacter_sp._S15_bc15__testmultiplegenomes.RAST.CDS.2835

12. N 5 Phospho D ribosylanthranilate pyrophosphate phosphoribosyl transferase (R_rxn00791), EC 2.4.2.18
   5-Phospho-alpha-D-ribose 1-diphosphate + Anthranilate -> H+ + Diphosphate + N-(5-Phospho-D-ribosyl)anthranilate  (cytosol)
   Genes: Glutamicibacter_sp._S15_bc15__testmultiplegenomes.RAST.CDS.2418

13. N 5 Phospho beta D ribosylanthranilate ketol isomerase (R_rxn02508), EC 5.3.1.24
   N-(5-Phospho-D-ribosyl)anthranilate <-> 1-(2-Carboxyphenylamino)-1-deoxy-D-ribulose 5-phosphate  (cytosol)
   Genes: Glutamicibacter_sp._S15_bc15__testmultiplegenomes.RAST.CDS.3581

14. 1 2 Carboxyphenylamino 1 deoxy D ribulose 5 phosphate carboxy lyasecyclizing (R_rxn02507), EC 4.1.1.48
   H+ + 1-(2-Carboxyphenylamino)-1-deoxy-D-ribulose 5-phosphate -> H2O + CO2 + C'-(3-Indolyl)-glycerol 3-phosphate  (cytosol)
   Genes: Glutamicibacter_sp._S15_bc15__testmultiplegenomes.RAST.CDS.2832

15. 1S 2R 1 C indol 3 ylglycerol 3 phosphate D glyceraldehyde 3 phosphate lyase (R_rxn01682), EC 4.1.2.8, 4.2.1.20
   C'-(3-Indolyl)-glycerol 3-phosphate <-> Indole + Glyceraldehyde 3-phosphate  (cytosol)
   Genes: Glutamicibacter_sp._S15_bc15__testmultiplegenomes.RAST.CDS.2829 and (Glutamicibacter_sp._S15_bc15__testmultiplegenomes.RAST.CDS.2831 or Glutamicibacter_sp._S15_bc15__testmultiplegenomes.RAST.CDS.2830)

16. L serine hydro lyase adding indole L tryptophan forming (R_rxn00474), EC 4.2.1.122, 4.2.1.20
   L-Serine + Indole -> H2O + L-Tryptophan  (cytosol)
   Genes: (Glutamicibacter_sp._S15_bc15__testmultiplegenomes.RAST.CDS.2830 or Glutamicibacter_sp._S15_bc15__testmultiplegenomes.RAST.CDS.2831) and Glutamicibacter_sp._S15_bc15__testmultiplegenomes.RAST.CDS.2829

17. Chorismate pyruvate lyase amino accepting (R_rxn00727), EC 4.1.3.27
   L-Glutamine + Chorismate -> H+ + Pyruvate + L-Glutamate + Anthranilate  (cytosol)
   Genes: Glutamicibacter_sp._S15_bc15__testmultiplegenomes.RAST.CDS.533 and Glutamicibacter_sp._S15_bc15__testmultiplegenomes.RAST.CDS.2835

18. Chorismate pyruvatemutase (R_rxn01256), EC 5.4.99.5
   Chorismate -> Prephenate  (cytosol)
   Genes: Glutamicibacter_sp._S15_bc15__testmultiplegenomes.RAST.CDS.2987 or (Glutamicibacter_sp._S15_bc15__testmultiplegenomes.RAST.CDS.1685 or Glutamicibacter_sp._S15_bc15__testmultiplegenomes.RAST.CDS.574 or Glutamicibacter_sp._S15_bc15__testmultiplegenomes.RAST.CDS.575 or Glutamicibacter_sp._S15_bc15__testmultiplegenomes.RAST.CDS.66)

19. prephenate hydro lyase decarboxylating phenylpyruvate forming (R_rxn01000), EC 4.2.1.51, 4.2.1.91
   H+ + Prephenate -> H2O + CO2 + Phenylpyruvate  (cytosol)
   Genes: Glutamicibacter_sp._S15_bc15__testmultiplegenomes.RAST.CDS.2987 or (Glutamicibacter_sp._S15_bc15__testmultiplegenomes.RAST.CDS.575 or Glutamicibacter_sp._S15_bc15__testmultiplegenomes.RAST.CDS.66 or Glutamicibacter_sp._S15_bc15__testmultiplegenomes.RAST.CDS.574 or Glutamicibacter_sp._S15_bc15__testmultiplegenomes.RAST.CDS.1685)

20. Prephenate NAD plus oxidoreductasedecarboxylating (R_rxn01268), EC 1.3.1.12
   NAD+ + Prephenate -> CO2 + NADH + 3-(4-Hydroxyphenyl)pyruvate  (cytosol)
   Genes: Glutamicibacter_sp._S15_bc15__testmultiplegenomes.RAST.CDS.1894

Genes: Glutamicibacter_sp._S15_bc15__testmultiplegenomes.RAST.CDS.2830, Glutamicibacter_sp._S15_bc15__testmultiplegenomes.RAST.CDS.2831, Glutamicibacter_sp._S15_bc15__testmultiplegenomes.RAST.CDS.2829, Glutamicibacter_sp._S15_bc15__testmultiplegenomes.RAST.CDS.66, Glutamicibacter_sp._S15_bc15__testmultiplegenomes.RAST.CDS.1843, Glutamicibacter_sp._S15_bc15__testmultiplegenomes.RAST.CDS.533, Glutamicibacter_sp._S15_bc15__testmultiplegenomes.RAST.CDS.2835, Glutamicibacter_sp._S15_bc15__testmultiplegenomes.RAST.CDS.2418, Glutamicibacter_sp._S15_bc15__testmultiplegenomes.RAST.CDS.2987, Glutamicibacter_sp._S15_bc15__testmultiplegenomes.RAST.CDS.575, Glutamicibacter_sp._S15_bc15__testmultiplegenomes.RAST.CDS.574, Glutamicibacter_sp._S15_bc15__testmultiplegenomes.RAST.CDS.1685, Glutamicibacter_sp._S15_bc15__testmultiplegenomes.RAST.CDS.2489, Glutamicibacter_sp._S15_bc15__testmultiplegenomes.RAST.CDS.1894, Glutamicibacter_sp._S15_bc15__testmultiplegenomes.RAST.CDS.1867, Glutamicibacter_sp._S15_bc15__testmultiplegenomes.RAST.CDS.2488, Glutamicibacter_sp._S15_bc15__testmultiplegenomes.RAST.CDS.2490, Glutamicibacter_sp._S15_bc15__testmultiplegenomes.RAST.CDS.3491, Glutamicibacter_sp._S15_bc15__testmultiplegenomes.RAST.CDS.2487, Glutamicibacter_sp._S15_bc15__testmultiplegenomes.RAST.CDS.3390, Glutamicibacter_sp._S15_bc15__testmultiplegenomes.RAST.CDS.2832, Glutamicibacter_sp._S15_bc15__testmultiplegenomes.RAST.CDS.3581